Transport, Outer Membrane in Paraprevotella xylaniphila YIT 11841
Subsystem of EMBL GEMs Paraprevotella xylaniphila YIT 11841, a genome-scale metabolic model of Paraprevotella xylaniphila YIT 11841. It holds 8 reactions and 2 genes.
The model file names no subsystems; reactions are grouped by the subsystem or pathway that their identifiers have in BiGG, VMH, KEGG or MetaCyc, so a group may be only a fragment of its pathway.

1. Arsenate transporter (extracellular to periplasm)
   Arsenate [extracellular space] <-> Arsenate [periplasm]
   Genes: E0E47_RS03980 [WP_008625369_1] or WP_040603232.1

2. Deoxyadenosine transport via diffusion (extracellular to periplasm)
   Deoxyadenosine [extracellular space] <-> Deoxyadenosine [periplasm]

3. Deoxycytidine transport via diffusion (extracellular to periplasm)
   Deoxycytidine [extracellular space] <-> Deoxycytidine [periplasm]

4. Deoxyuridine transport via diffusion (extracellular to periplasm)
   Deoxyuridine [extracellular space] <-> Deoxyuridine [periplasm]

5. Fe-enterobactin transport via ton system (extracellular)
   Fe-enterobactin [extracellular space] + H+ [periplasm] -> H+ [cytosol] + Fe-enterobactin [periplasm]

6. Guanine transport via diffusion (extracellular to periplasm)
   Guanine [extracellular space] <-> Guanine [periplasm]
   Genes: E0E47_RS03980 [WP_008625369_1] or WP_040603232.1

7. KDO(2)-lipid IV A transport via vector (periplasm to extracellular)
   KDO(2)-lipid IV(A) [periplasm] -> KDO(2)-lipid IV(A) [extracellular space]

8. Toluene  outer membrane porin transport
   Toluene [extracellular space] <-> Toluene [periplasm]
   Genes: E0E47_RS03980 [WP_008625369_1] or WP_040603232.1

Genes: E0E47_RS03980, WP_040603232.1